One subsystem of AGORA 1.03 Oceanobacillus picturae strain S1, a genome-scale metabolic model of Oceanobacillus picturae strain S1: 18 reactions and 13 genes.

- 2-Demethylmenaquinone 8 + S-Adenosyl-L-methionine <=> S-Adenosyl-L-homocysteine + H+ + Menaquinone 8 in the cytosol. S-adenosylmethione:2-demthylmenaquinone methyltransferase (menaquinone 8), encoded by g.242144.CDS.2042 or g.242144.CDS.2287 or g.242144.CDS.1319 or g.242144.CDS.2595 or g.242144.CDS.507.
- S-Adenosyl-L-methionine + Demethylphylloquinone <=> S-Adenosyl-L-homocysteine + H+ + phylloquinone in the cytosol. 2-heptaprenyl-1,4-naphthoquinone methyltransferase (EC 2.1.1.163), encoded by (g.242144.CDS.2042 or g.242144.CDS.2287 or g.242144.CDS.1319 or g.242144.CDS.507 or g.242144.CDS.2595) or g.242144.CDS.1319.
- 4-hydroxybenzoate + all-trans-Octaprenyl diphosphate => 3-Octaprenyl-4-hydroxybenzoate + Diphosphate in the cytosol. Hydroxybenzoate octaprenyltransferase (EC 2.5.1.39), encoded by unknown gene.
- 3-Octaprenyl-4-hydroxybenzoate + H+ => 2-Octaprenylphenol + CO2 in the cytosol. Octaprenyl-hydroxybenzoate decarboxylase (EC 4.1.1.98), encoded by unknown gene.
- 2-Octaprenylphenol + H+ + NADPH + O2 => 2-Octaprenyl-6-hydroxyphenol + H2O + NADP+ in the cytosol. R04987, encoded by g.242144.CDS.3739.
- 2-Octaprenyl-6-hydroxyphenol + S-Adenosyl-L-methionine => 2-Octaprenyl-6-methoxyphenol + S-Adenosyl-L-homocysteine + H+ in the cytosol. 2-octaprenyl-6-hydroxyphenol methylase (EC 2.1.1.222), encoded by unknown gene.
- 2-Octaprenyl-6-methoxyphenol + 2 ATP + 3 H2O + NAD+ => 2-Octaprenyl-6-methoxy-1,4-benzoquinol + 2 ADP + 3 H+ + NADH + 2 phosphate in the cytosol. 2-octaprenyl-6-methoxyphenol hydroxylase (anaerobic), no gene assigned.
- 2-Octaprenyl-6-methoxy-1,4-benzoquinol + S-Adenosyl-L-methionine => 2-Octaprenyl-3-methyl-6-methoxy- 1,4-benzoquinol + S-Adenosyl-L-homocysteine + H+ in the cytosol. 2-Octaprenyl-6-methoxy-benzoquinol methylase (EC 2.1.1.201), no gene assigned.
- 2-Octaprenyl-3-methyl-6-methoxy- 1,4-benzoquinol + 2 ATP + 3 H2O + NAD+ => 2-Octaprenyl-3-methyl-5-hydroxy-6-methoxy-1,4-benzoquinol + 2 ADP + 3 H+ + NADH + 2 phosphate in the cytosol. 2-Octaprenyl-3-methyl-6-methoxy-1,4-benzoquinol hydroxylase (anaerobic), no gene assigned.
- 2-Octaprenyl-3-methyl-5-hydroxy-6-methoxy-1,4-benzoquinol + S-Adenosyl-L-methionine => S-Adenosyl-L-homocysteine + H+ + Ubiquinol-8 in the cytosol. 3-Dimethylubiquinonol 3-methyltransferase (EC 2.1.1.64), no gene assigned.
- 2-Octaprenylphenol + 2 ATP + 3 H2O + NAD+ => 2-Octaprenyl-6-hydroxyphenol + 2 ADP + 3 H+ + NADH + 2 phosphate in the cytosol. 2-Octaprenylphenol hydroxylase (anaerobic), no gene assigned.
- chorismate <=> Isochorismate in the cytosol. isochorismate synthase (EC 5.4.4.2), encoded by g.242144.CDS.1814.
- 2-Oxoglutarate + H+ + Isochorismate => 2-Succinyl-5-enolpyruvyl-6-hydroxy-3-cyclohexene-1-carboxylate + CO2 in the cytosol. 2-succinyl-5-enolpyruvyl-6-hydroxy-3-cyclohexene-1-carboxylic-acid synthase, encoded by g.242144.CDS.1862.
- 2-Succinyl-5-enolpyruvyl-6-hydroxy-3-cyclohexene-1-carboxylate => 2-Succinyl-6-hydroxy-2,4-cyclohexadiene-1-carboxylate + pyruvate in the cytosol. 2-succinyl-6-hydroxy-2,4-cyclohexadiene-1-carboxylate synthase (EC 4.2.99.20), encoded by g.242144.CDS.1385.
- 2-Succinyl-6-hydroxy-2,4-cyclohexadiene-1-carboxylate => H2O + o-Succinylbenzoate in the cytosol. O-succinylbenzoate-CoA synthase (EC 4.2.1.113), encoded by g.242144.CDS.1609.
- ATP + CoA + o-Succinylbenzoate => AMP + Diphosphate + O-Succinylbenzoyl-CoA in the cytosol. o-succinylbenzoate-CoA ligase (EC 6.2.1.26), encoded by g.242144.CDS.1724.
- O-Succinylbenzoyl-CoA => CoA + 1,4-Dihydroxy-2-naphthoate in the cytosol. naphthoate synthase (EC 4.1.3.36), encoded by g.242144.CDS.1595 or g.242144.CDS.990.
- 1,4-Dihydroxy-2-naphthoate + H+ + all-trans-Octaprenyl diphosphate => 2-Demethylmenaquinol 8 + CO2 + Diphosphate in the cytosol. 1,4-dihydroxy-2-naphthoate octaprenyltransferase (EC 2.5.1.74), encoded by unknown gene.

Subsystem: Ubiquinone and other terpenoid-quinone biosynthesis